One subsystem of RA7 (SystemsBioinformatics/pub-data), a genome-scale metabolic model of Pseudomonas putida KT2440: 14 reactions and 5 genes.

reaction | equation | compartment | EC | gene rule | PMID
(R)-3-hydroxyhexanoyl-[acyl-carrier-protein]:NADP+ oxidoreductase;(R)-3-hydroxyhexanoyl-[acp] reductase | 3-Oxohexanoyl-[acp] + NADPH + H+ → NADP+ + D-3-Hydroxyhexanoyl-[acp] | system | 2.3.1.86, 2.3.1.85, 1.1.1.100 | PP_2783 | -
(3R)-3-hydroxyhexanoyl-[acyl-carrier protein] dehydratase;(R)-3-hydroxyhexanoyl-[acp] dehydratase;(R)3-hydroxyhexanoyl-[acp]-[acyl-carrier protein]hydro-lyase (trans-hex-2-enoyl-[acyl-carrier-protein]-forming) | D-3-Hydroxyhexanoyl-[acp] → (2E)-Hexenoyl-[acp] + H2O | system | 2.3.1.86, 2.3.1.85, 4.2.1.59 | PP_1602 | -
acetoacetyl-[acyl-carrier-protein]:NADPH+ oxidoreductase;acetoacyl-[acp] reductase;3-oxoacyl-[acyl-carrier-protein] reductase;acetoacetyl-[acyl-carrier protein] reductase;acetoacetyl-[acp] reductase | Acetoacetyl-ACP + NADPH + H+ → Beta-3-hydroxybutyryl-ACPs + NADP+ | system | 2.3.1.86, 2.3.1.85, 1.1.1.100 | PP_0581 or PP_1914 or PP_2783 | -
(R)-3-hydroxybutanoyl-[acp] dehydratase;3-hydroxyacyl-ACP dehydratase, mitochondrial;(R)-3-hydroxybutanoyl-[acyl-carrier protein] hydro-lyase;(3R)-3-hydroxybutanoyl-[acyl-carrier-protein] dehydrase;(3R)-3-hydroxybutanoyl-[acyl-carrier protein] dehydratase | Beta-3-hydroxybutyryl-ACPs → Crotonyl-ACPs + H2O | system | 2.3.1.86, 2.3.1.85, 4.2.1.59 | PP_1602 | -
(R)-3-hydroxydodecanoyl-[acp] reductase;(R)-3-hydroxydodecanoyl-[acyl-carrier-protein]:NADP+ oxidoreductase | 3-oxododecanoyl-acp + NADPH + H+ → NADP+ + D-3-Hydroxydodecanoyl-[acp] | system | 2.3.1.86, 2.3.1.85, 1.1.1.100 | PP_2783 | -
(R)-3-hydroxydodecanoyl-[acp] dehydratase;(R)3-hydroxydodecanoyl-[acp]-[acyl-carrier protein]hydro-lyase (trans-dodeca-2-enoyl-[acyl-carrier-protein]-forming);(3R)-3-hydroxydodecanoyl dehydratase;3-hydroxydodecanoyl-[acyl-carrier protein] dehydratase;(3R)-3-hydroxydodecanoyl-[acyl-carrier protein] dehydratase | D-3-Hydroxydodecanoyl-[acp] → (2E)-Dodecenoyl-[acp] + H2O | system | 2.3.1.86, 2.3.1.85, 4.2.1.59 | PP_1602 | -
(R)-3-hydroxydecanoyl-[acp] reductase;(R)-3-hydroxydecanoyl-[acyl-carrier-protein]:NADP+ oxidoreductase | 3-oxodecanoyl-acp + NADPH + H+ → (R)-3-Hydroxydecanoyl-[acyl-carrier protein] + NADP+ | system | 2.3.1.86, 2.3.1.85, 1.1.1.100 | PP_2783 | -
(R)-3-hydroxydecanoyl-[acp] dehydratase;(3R)-3-hydroxydecanoyl-[acp] dehydratase;(3R)-3-hydroxydecanoyl-[acyl-carrier protein] dehydratase;3-hydroxydecanoyl-[acyl-carrier-protein] dehydratase;(R)3-hydroxydecenoyl-[acp]-[acyl-carrier protein]hydro-lyase (trans-Delta2-decenoyl-[acyl-carrier-protein]-forming);3-hydroxydecanoyl-[acp] dehydrase | (R)-3-Hydroxydecanoyl-[acyl-carrier protein] → O-(S-2E-decenoylpantetheine-4'-phosphoryl)-L-serine residue + H2O | system | 2.3.1.86, 2.3.1.85, 4.2.1.59 | PP_1602 or PP_4174 | -
(R)-3-hydroxyoctanoyl-[acp] reductase;(R)-3-hydroxyoctanoyl-[acyl-carrier-protein]:NADP+ oxidoreductase | 3-oxooctanoyl-acp + NADPH + H+ → 3-Hydroxy-octanoyl-ACPs + NADP+ | system | 2.3.1.86, 2.3.1.85, 1.1.1.100 | PP_2783 | -
3-hydroxyoctanoyl-[acp] dehydratase;(R)3-hydroxyoctanoyl-[acp]-[acyl-carrier protein]hydro-lyase (trans-oct-2-enoyl-[acyl-carrier-protein]-forming);(3R)-3-hydroxyoctanoyl-[acyl-carrier protein] dehydratase;3-hydroxyoctanoyl-[acyl-carrier-protein] dehydratase;(R)-3-hydroxyoctanoyl-[acp]dehydratase | 3-Hydroxy-octanoyl-ACPs → (2E)-Octenoyl-[acp] + H2O | system | 2.3.1.86, 2.3.1.85, 4.2.1.59 | PP_1602 | -
(R)-3-hydroxymyristoyl-[acyl-carrier-protein]:NADP+ oxidoreductase;(R)-3-hydroxymyristoyl-[acp] reductase | 3-oxotetradecanoyl-acp + NADPH + H+ → NADP+ + HMA | system | 2.3.1.86, 2.3.1.85, 1.1.1.100 | PP_2783 | -
(R)-3-hydroxymyristoyl-[acp] dehydratase;3-hydroxymyristoyl-[acyl-carrier protein] dehydratase;(R)3-hydroxymyristoyl-[acp]-[acyl-carrier protein]hydro-lyase (trans-tetradeca-2-enoyl-[acyl-carrier-protein]-forming);(3R)-3-hydroxymyristoyl-[acyl-carrier protein] dehydratase | HMA → (2E)-Tetradecenoyl-[acp] + H2O | system | 2.3.1.86, 2.3.1.85, 4.2.1.59 | PP_1602 | -
(R)-3-hydroxypalmitoyl-[acyl-carrier-protein]:NADP+ oxidoreductase;(R)-3-hydroxypalmitoyl-[acp] reductase | 3-oxohexadecanoyl-acp + NADPH + H+ → NADP+ + O-(S-3R-hydroxyhexadecanoylpantetheine-4'-phosphoryl)-L-serine residue | system | 2.3.1.86, 2.3.1.85, 1.1.1.100 | PP_2783 | -
(3R)-3-hydroxypalmitoyl-[acyl-carrier protein] dehydratase;3-hydroxypalmitoyl-[acp] dehydratase;3-hydroxypalmitoyl-ACP dehydratase;(R)-3-hydroxypalmitoyl-ACP dehydratase | O-(S-3R-hydroxyhexadecanoylpantetheine-4'-phosphoryl)-L-serine residue → (2E)-Hexadecenoyl-[acp] + H2O | system | 2.3.1.86, 2.3.1.85, 4.2.1.59 | PP_1602 | 4881058

Subsystem: palmitate biosynthesis I (animals and fungi)